Cardiolipin Biosynthesis CL(16:1(9Z)/18:0/18:1(9Z)/22:0) (SMP0098776, PW099799)

Organism: Drosophila melanogaster
Category: Metabolite Pathway / Metabolic

Summary
Cardiolipin (CL) is an important component of the inner mitochondrial membrane where it constitutes about 20% of the total lipid composition. It is essential for the optimal function of numerous enzymes that are involved in mitochondrial energy metabolism (Wikipedia). Cardiolipin biosynthesis occurs mainly in the mitochondria, but there also exists an alternative synthesis route for CDP-diacylglycerol that takes place in the endoplasmic reticulum. This second route may supplement this pathway. All membrane-localized enzymes are coloured dark green in the image. First, dihydroxyacetone phosphate (or glycerone phosphate) from glycolysis is used by the cytosolic enzyme glycerol-3-phosphate dehydrogenase [NAD(+)] to synthesize sn-glycerol 3-phosphate. Second, the mitochondrial outer membrane enzyme glycerol-3-phosphate acyltransferase esterifies an acyl-group to the sn-1 position of sn-glycerol 3-phosphate to form 1-acyl-sn-glycerol 3-phosphate (lysophosphatidic acid or LPA). Third, the enzyme 1-acyl-sn-glycerol-3-phosphate acyltransferase converts LPA into phosphatidic acid (PA or 1,2-diacyl-sn-glycerol 3-phosphate) by esterifying an acyl-group to the sn-2 position of the glycerol backbone. PA is then transferred to the inner mitochondrial membrane to continue cardiolipin synthesis. Fourth, magnesium-dependent phosphatidate cytidylyltransferase catalyzes the conversion of PA into CDP-diacylglycerol. Fifth, CDP-diacylglycerol--glycerol-3-phosphate 3-phosphatidyltransferase synthesizes phosphatidylglycerophosphate (PGP). Sixth, phosphatidylglycerophosphatase and protein-tyrosine phosphatase dephosphorylates PGP to form phosphatidylglycerol (PG). Last, cardiolipin synthase catalyzes the synthesis of cardiolipin by transferring a phosphatidyl group from a second CDP-diacylglycerol to PG. It requires a divalent metal cation cofactor.

Reactions
1. NADH + Dihydroxyacetone phosphate + Hydrogen Ion => NAD + Glycerol 3-phosphate; enzyme: Glycerol-3-phosphate dehydrogenase [NAD(+)], cytoplasmic (Gpdh)
2. Palmitoleyl-CoA + Glycerol 3-phosphate => Coenzyme A + LPA(16:1(9Z)/0:0); enzyme: BcDNA.GH07066 (mino)
3. Stearoyl-CoA + LPA(16:1(9Z)/0:0) => Coenzyme A + PA(16:1(9Z)/18:0); enzyme: 1-acyl-sn-glycerol-3-phosphate acyltransferase (Agpat1)
4. Transport: PA(16:1(9Z)/18:0) [Mitochondrial Outer Membrane] => PA(16:1(9Z)/18:0) [Mitochondrial Inner Membrane]
5. PA(16:1(9Z)/18:0) + Cytidine triphosphate => Pyrophosphate + CDP-DG(16:1(9Z)/18:0); enzyme: Phosphatidate cytidylyltransferase (CdsA-RA); EC 2.7.7.41
6. CDP-DG(16:1(9Z)/18:0) + Glycerol 3-phosphate => PGP(16:1(9Z)/18:0) + Cytidine monophosphate; enzyme: CDP-diacylglycerol--glycerol-3-phosphate 3-phosphatidyltransferase (PL D); EC 2.7.8.5
7. PGP(16:1(9Z)/18:0) + Water => PG(16:1(9Z)/18:0) + Phosphate; enzyme: Phosphatidylglycerophosphatase and protein-tyrosine phosphatase 1 (PTPMT1)
8. CDP-DG(18:1(9Z)/22:0) + PG(16:1(9Z)/18:0) => Cytidine monophosphate + CL(16:1(9Z)/18:0/18:1(9Z)/22:0); enzyme: Probable cardiolipin synthase (CMP-forming) (CLS)

Linked pathways
Glycolysis via Dihydroxyacetone phosphate

Proteins
Phosphatidate cytidylyltransferase (CdsA-RA, B6IDT4); BcDNA.GH07066 (mino, Q9Y137); 1-acyl-sn-glycerol-3-phosphate acyltransferase (Agpat1, Q9VYJ4); Glycerol-3-phosphate dehydrogenase [NAD(+)], cytoplasmic (Gpdh, Q9VML0); CDP-diacylglycerol--glycerol-3-phosphate 3-phosphatidyltransferase (PL D, Q9VE36); Phosphatidylglycerophosphatase and protein-tyrosine phosphatase 1 (PTPMT1, Q9VCI6); Probable cardiolipin synthase (CMP-forming) (CLS, Q9VBN4)

Metabolites
CDP-DG(16:1(9Z)/18:0); CDP-DG(18:1(9Z)/22:0); CL(16:1(9Z)/18:0/18:1(9Z)/22:0); Coenzyme A; Cytidine monophosphate; Cytidine triphosphate; Dihydroxyacetone phosphate; Glycerol 3-phosphate; Hydrogen Ion; LPA(16:1(9Z)/0:0); NAD; NADH; PA(16:1(9Z)/18:0); PG(16:1(9Z)/18:0); PGP(16:1(9Z)/18:0); Palmitoleyl-CoA; Phosphate; Pyrophosphate; Stearoyl-CoA; Water

References
PMID 21676256, PMID 22409430, PMID 21985965, PMID 10731132, PMID 12537568, PMID 12537572